Valine, leucine and isoleucine biosynthesis in Rhodococcoides fascians D188
Subsystem of KBase model GCF_001620305.1, a genome-scale metabolic model of Rhodococcoides fascians D188. It holds 10 reactions and 13 genes.
The model file names no subsystems; reactions are grouped by the subsystem or pathway that their identifiers have in BiGG, VMH, KEGG or MetaCyc, so a group may be only a fragment of its pathway.

1. (S)-2-Aceto-2-hydroxybutanoate:NADP+ oxidoreductase (isomerizing) (rxn03436_c0), EC 1.1.1.86, 5.4.99.3
   2-Aceto-2-hydroxybutanoate <=> (R)-3-Hydroxy-3-methyl-2-oxopentanoate  (cytosol)
   Genes: A3L23_RS23360

2. (R)-2,3-Dihydroxy-3-methylpentanoate:NADP+ oxidoreductase (isomerizing) (rxn03435_c0), EC 1.1.1.86
   NADP + 2,3-Dihydroxy-3-methylvalerate <=> NADPH + H+ + (R)-3-Hydroxy-3-methyl-2-oxopentanoate  (cytosol)
   Genes: A3L23_RS23360

3. L-Valine:pyruvate aminotransferase (rxn00904_c0), EC 2.6.1.66
   Pyruvate + L-Valine <=> L-Alanine + 3-Methyl-2-oxobutanoate  (cytosol)
   Genes: A3L23_RS04145

4. acetyl-CoA:3-methyl-2-oxobutanoate C-acetyltransferase (thioester-hydrolysing, carboxymethyl-forming) (rxn00902_c0), EC 2.3.3.13, 4.1.3.12
   H2O + Acetyl-CoA + 3-Methyl-2-oxobutanoate => CoA + H+ + 2-Isopropylmalate  (cytosol)
   Genes: A3L23_RS06335 and A3L23_RS11640

5. 2-Isopropylmalate hydro-lyase (rxn02789_c0), EC 4.2.1.33
   2-Isopropylmalate <=> H2O + 2-Isopropylmaleate  (cytosol)
   Genes: (A3L23_RS23295 and A3L23_RS07960) or (A3L23_RS07965 and A3L23_RS23300) or (A3L23_RS23295 and A3L23_RS07960 and A3L23_RS07965 and A3L23_RS23300)

6. 3-Isopropylmalate hydro-lyase (rxn02811_c0), EC 4.2.1.33
   3-Isopropylmalate <=> H2O + 2-Isopropylmaleate  (cytosol)
   Genes: (A3L23_RS23295 and A3L23_RS07960) or (A3L23_RS07965 and A3L23_RS23300) or (A3L23_RS23295 and A3L23_RS07960 and A3L23_RS07965 and A3L23_RS23300)

7. 3-Isopropylmalate:NAD+ oxidoreductase (rxn03062_c0), EC 1.1.1.85
   NAD + 3-Isopropylmalate <=> NADH + H+ + 2-isopropyl-3-oxosuccinate  (cytosol)
   Genes: A3L23_RS19960 and A3L23_RS23350

8. L-Isoleucine:NAD+ oxidoreductase(deaminating) (rxn01573_c0), EC 1.4.1.9
   H2O + NAD + L-Isoleucine <=> NADH + NH3 + H+ + 3MOP  (cytosol)
   Genes: A3L23_RS01645

9. (R)-2,3-Dihydroxy-3-methylpentanoate hydro-lyase (rxn03437_c0), EC 4.2.1.9
   2,3-Dihydroxy-3-methylvalerate => H2O + 3MOP  (cytosol)
   Genes: A3L23_RS23380 and A3L23_RS07525

10. (R)-2,3-Dihydroxy-3-methylbutanoate:NADP+ oxidoreductase (isomerizing) (rxn03068_c0), EC 1.1.1.86
   NADP + 2,3-Dihydroxy-isovalerate <=> NADPH + H+ + 2-Oxo-3-hydroxyisovalerate  (cytosol)
   Genes: A3L23_RS23360